Bacterial secretion system - Aliivibrio fischeri ES114
KEGG pathway vfi03070
Organism: Aliivibrio fischeri ES114 (Prokaryotes > Bacteria > other Gammaproteobacteria > Aliivibrio)
Genes are placed on KEGG's reference pathway by orthology. The organism may not use every step.
Class: Environmental Information Processing > Membrane transport

[Genes]
VF_1162: outer membrane protein TolC [K12340]
tolC (VF_2233): transport channel [K12340]
VF_A0592: type I secretion outer membrane protein [K12340]
gspD (VF_2474): general secretion pathway protein [K02453]
gspC (VF_2475): general secretion pathway protein [K02452]
